Propanoate metabolism in an organism or community that the file does not name
Subsystem of SRR9220223.asm1 (Gibbons-Lab/2021_microbiome_course_data), a genome-scale metabolic model of an organism or community that the file does not name. It holds 6 reactions and 4 genes.
The model file names no subsystems; reactions are grouped by the subsystem or pathway that their identifiers have in BiGG, VMH, KEGG or MetaCyc, so a group may be only a fragment of its pathway.

reaction | equation | compartment | EC | gene rule | PMID
Acetyl-CoA synthase (propionate) | ATP + CoA + Propionate (n-C3:0) -> AMP + Propanoyl-CoA + Diphosphate | cytosol | 6.2.1.17 | k141_325_74 or k141_54_135 | -
PACPT_1 | CoA + Propionyladenylate <-> AMP + Propanoyl-CoA | cytosol | - | k141_54_135 | -
Propionyl-CoA carboxylase | ATP + Bicarbonate + Propanoyl-CoA -> ADP + H+ + (S)-Methylmalonyl-CoA + Phosphate | cytosol | 6.4.1.3 | k141_134_131 | -
PPNDH2 | FAD + Propanoyl-CoA <-> FADH2 + Propenoyl-CoA | cytosol | - | k141_141_12 | -
APAT_1 | ATP + Propionate (n-C3:0) <-> Propionyladenylate + Diphosphate | cytosol | - | k141_54_135 | -
(S)-Methylmalonate semialdehyde:NAD+ oxidoreductase (CoA-propanoylating) | CoA + (S)-Methylmalonate semialdehyde + NAD+ -> CO2 + NADH + Propanoyl-CoA | cytosol | 1.2.1.27 | k141_141_12 | -

Genes: k141_325_74, k141_54_135, k141_141_12, k141_134_131